Pathway: Cationic antimicrobial peptide (CAMP) resistance - Klebsiella pneumoniae subsp. pneumoniae ATCC 43816 KPPR1
KEGG pathway kpt01503
Organism: Klebsiella pneumoniae subsp. pneumoniae ATCC 43816 KPPR1 (Prokaryotes > Bacteria > Enterobacteria > Klebsiella)
The steps and any description are KEGG's general ones. This genome's genes are matched to them by orthology.
Class: Human Diseases > Drug resistance: antimicrobial

Interactions and regulation (reference wiring, genes placed by orthology):
* Key: -> activation, -| inhibition, => induced expression, =| repressed expression, --- binding, -+- dissociation, ..> indirect effect, -/- lost interaction, ... state change.
* C18G peptide -> VK055_1327 [phoQ]
* VK055_1327 [phoQ] -> VK055_1326 [phoP]
* VK055_1326 [phoP] => VK055_1877 [pagP]; arnB; arnC; arnA; VK055_3626 [arnD]; arnT; VK055_3628 [arnE]; arnF; VK055_5133 [pmrD]
* VK055_5133 [pmrD] -> basR
* basR => arnB; arnC; arnA; VK055_3626 [arnD]; arnT; VK055_3628 [arnE]; arnF; VK055_1723 [eptA]
* VK055_1725 [basS] -> basR
* VK055_1157 [sapA] --- VK055_1158 [sapB]
* VK055_1160 [sapD] --- VK055_1158 [sapB]
* sapF --- VK055_1159 [sapC]
* VK055_2360 [cutF] -> cpxA
* cpxA -> cpxR
* cpxR => amiB/amiC/VK055_4733 [amiABC]; VK055_0325 [ldtA_B_C_E] group (VK055_0325 [ldtA_B_C_E], VK055_1353 [ldtA_B_C_E], VK055_1678 [ldtA_B_C_E], VK055_5141 [ldtA_B_C_E]); htrA; VK055_1426 [dsbA]/VK055_3303 [dsbA]; VK055_3725 [PPIA]; marA
* marA => acrA/VK055_1979 [acrA]/VK055_3427 [acrA]; bepE/acrB/acrB3; tolC
* acrA/VK055_1979 [acrA]/VK055_3427 [acrA] --- bepE/acrB/acrB3
* the complex of acrA/VK055_1979 [acrA]/VK055_3427 [acrA] + bepE/acrB/acrB3 --- tolC
* lpxA -> KDO2-lipid A

Genes:
* VK055_1327: HAMP domain protein [K07637; EC 2.7.13.3]
* VK055_1326: transcriptional regulatory, C terminal family protein [K07660]
* VK055_3565: sulfatase family protein [K12975; EC 2.7.8.42]
* VK055_1877: antimicrobial peptide resistance and lipid A acylation PagP family protein [K12973; EC 2.3.1.251]
* arnB (VK055_3623): UDP-L-Ara4O C-4' transaminase [K07806; EC 2.6.1.87]
* arnC (VK055_3624): undecaprenyl phosphate-L-Ara4FN transferase [K10012; EC 2.4.2.53]
* arnA (VK055_3625): fused UDP-L-Ara4N formyltransferase and UDP-GlcAC-4''-decarboxylase [K10011; EC 2.1.2.13, 1.1.1.305]
* VK055_3626: putative 4-deoxy-4-formamido-L-arabinose-phosphoundecaprenol deformylase ArnD [K13014; EC 3.5.1.-]
* arnT (VK055_3627): 4-amino-4-deoxy-L-arabinose (L-Ara4N) transferase [K07264; EC 2.4.2.43]
* VK055_3628: hypothetical protein [K12962]
* arnF (VK055_3630): arnF [K12963]
* VK055_5133: polymyxin resistance PmrD family protein [K19238]
* VK055_1725: HAMP domain protein [K07643; EC 2.7.13.3]
* basR (VK055_1724): transcriptional regulatory protein BasR [K07771]
* VK055_1723: sulfatase family protein [K03760; EC 2.7.8.43]
* VK055_1157: bacterial extracellular solute-binding, 5 Middlefamily protein [K19226]
* VK055_1158: binding-protein-dependent transport system innermembrane component family protein [K19227]
* VK055_1159: N-terminal TM domain of oligopeptide transport permease C family protein [K19228]
* VK055_1160: oligopeptide/dipeptide ABC transporter, ATP-binding, C-terminal domain protein [K19229]
* sapF (VK055_1161): sapF [K19230]
* VK055_2360: nlpE N-terminal domain protein [K06079]
* cpxA (VK055_3258): sensory histidine kinase in two-component regulatory system with CpxR [K07640; EC 2.7.13.3]
* cpxR (VK055_3257): response regulator [K07662]
* amiB (VK055_2897): N-acetylmuramoyl-L-alanine amidase 2 [K01448; EC 3.5.1.28]
* amiC (VK055_4300): N-acetylmuramyl-L-alanine amidase [K01448; EC 3.5.1.28]
* VK055_4733: N-acetylmuramoyl-L-alanine amidase 1 [K01448; EC 3.5.1.28]
* VK055_0325: putative L,D-transpeptidase YcfS [K19236]
* VK055_1353: putative L,D-transpeptidase YcfS [K19236]
* VK055_1678: putative L,D-transpeptidase YbiS [K19236]
* VK055_5141: putative L,D-transpeptidase ErfK/SrfK [K19236]
* htrA (VK055_2389): degP [K04771; EC 3.4.21.107]
* VK055_1426: DSBA-like thioredoxin domain protein [K03673; EC 1.8.4.15]
* VK055_3303: DSBA-like thioredoxin domain protein [K03673; EC 1.8.4.15]
* VK055_3725: cyclophilin type peptidyl-prolyl cis-trans isomerase/CLD family protein [K03767; EC 5.2.1.8]
* marA (VK055_0871): bacterial regulatory helix-turn-helix, AraC family protein [K13632]
* VK055_1979: efflux transporter, RND family, MFP subunit [K03585]
* acrA (VK055_2105): acrA Membrane Fusion Protein [K03585]
* VK055_3427: efflux transporter, RND family, MFP subunit [K03585]
* bepE (VK055_1978): efflux pump membrane transporter BepE [K18138]
* acrB (VK055_2106): acrB RND-type permease [K18138]
* acrB3 (VK055_3426): acrB RND-type permease [K18138]
* tolC (VK055_4025): tolC outer membrane channel [K12340]
* lpxA (VK055_2371): acyl-[acyl-carrier-protein]-UDP-N-acetylglucosamine O-acyltransferase [K00677; EC 2.3.1.129]
